One subsystem of Gut microbiome atlas model msp_0014, a genome-scale metabolic model of Eisenbergiella tayi (metagenomic species pangenome msp_0014): 3 reactions.
The model file names no subsystems; reactions are grouped by the subsystem or pathway that their identifiers have in BiGG, VMH, KEGG or MetaCyc, so a group may be only a fragment of its pathway.

1. L-Glutamate racemase, EC 5.1.1.3
   L-Glutamate ⇌ D-Glutamate  (cytosol)

2. UDP-N-acetylmuramoyl-L-alanine:D-glutamate ligase(ADP-forming), EC 6.3.2.9
   ATP + D-Glutamate + UDP-N-acetylmuramoyl-L-alanine → ADP + Phosphate + H+ + UDP-N-acetylmuramoyl-L-alanyl-D-glutamate  (cytosol)

3. UDP-N-acetylmuramate:L-alanine ligase (ADP-forming), EC 6.3.2.8
   ATP + L-Alanine + UDP-MurNAc → ADP + Phosphate + H+ + UDP-N-acetylmuramoyl-L-alanine  (cytosol)

Subsystem: D-Glutamine and D-glutamate metabolism